One subsystem of SRR9220434.asm1 (Gibbons-Lab/2021_microbiome_course_data), a genome-scale metabolic model of an organism or community that the file does not name: 11 reactions and 13 genes.
The model file names no subsystems; reactions are grouped by the subsystem or pathway that their identifiers have in BiGG, VMH, KEGG or MetaCyc, so a group may be only a fragment of its pathway.

- Acetate + ATP <-> Acetyl phosphate + ADP in the cytosol. Acetate kinase (EC 2.7.2.1, 2.7.2.15), encoded by k141_21_253 or k141_21_68. Rhea 11352, 11353; KEGG R00315; MetaNetX MNXR95269.
- Acetyl-CoA + Phosphate <-> Acetyl phosphate + CoA in the cytosol. Phosphotransacetylase (EC 2.3.1.8), encoded by k141_21_252. Rhea 19521, 19522; KEGG R00230; MetaNetX MNXR103319.
- L-Lactaldehyde + NAD+ <-> H+ + Methylglyoxal + NADH in the cytosol. Alcohol dehydrogenase (L-lactaldehyde) (EC 1.1.1.21, 1.1.1.6, 1.1.1.78), encoded by k141_21_382. KEGG R02531, R10715; MetaNetX MNXR95715.
- Acetol cytosol + H+ + NADPH -> (S)-Propane-1,2-diol + NADP+ in the cytosol. Aldose reductase (acetol), encoded by k141_22_45 or k141_5_110. MetaNetX MNXR95789.
- L-Lactate <-> D-Lactate in the cytosol. Lactate racemase (EC 5.1.2.1), encoded by k141_16_143. Rhea 10960, 10961; KEGG R01450; MetaNetX MNXR101281.
- D-Lactate + NAD+ <-> H+ + NADH + Pyruvate in the cytosol. D-lactate dehydrogenase (EC 1.1.1.28), encoded by k141_5_122. Rhea 16369, 16370; KEGG R00704; MetaNetX MNXR101037.
- CoA + Pyruvate -> Acetyl-CoA + Formate in the cytosol. Pyruvate formate lyase (EC 2.3.1.54), encoded by k141_16_17 or (k141_16_16 and k141_16_17). Rhea 11844, 11845; KEGG R00212; MetaNetX MNXR102514.
- Acetaldehyde + CoA + NAD+ <-> Acetyl-CoA + H+ + NADH in the cytosol. Acetaldehyde dehydrogenase (acetylating) (EC 1.2.1.10), encoded by k141_21_58 or k141_5_110. Rhea 23288, 23289; KEGG R00228; MetaNetX MNXR95210.
- ATP [cytosol] + H2O [cytosol] + Sodium [cytosol] -> ADP [cytosol] + H+ [cytosol] + Sodium [extracellular space] + Phosphate [cytosol]. Sodium transport out via ABC system (EC 3.6.3.15, 3.6.3.7), encoded by k141_16_74. Rhea 14633, 14634; MetaNetX MNXR101802.
- Acetaldehyde + H+ + NADH <-> Ethanol + NAD+ in the cytosol. Alcohol dehydrogenase  reverse rxn  acetaldehyde   ethanol (EC 1.1.1.1, 1.1.1.71), encoded by k141_21_382 or k141_5_22. Rhea 25290, 25291; KEGG R00754; MetaNetX MNXR95725.
- Ethanol + NAD+ <-> Acetaldehyde + H+ + NADH in the cytosol. Alcohol dehydrogenase (ethanol) (EC 1.1.1.1, 1.1.1.71), encoded by k141_21_382 or k141_21_58 or k141_5_110 or k141_5_22. Rhea 25290, 25291; KEGG R00754; MetaNetX MNXR95725.

Subsystem: Pyruvate metabolism